A KEGG organism pathway
Organism: Candidatus Endomicrobiellum trichonymphae Rs-D17 (Prokaryotes > Bacteria > Elusimicrobiota > Endomicrobiellum)
Derived from the reference map by orthology, which does not show that the pathway is active here.
Only part of this genome's gene assignments is listed here.

Reaction sequence 1 (genes listed for only part of it)
Step 1: Tetrahydrofolate <=> 5,10-Methylenetetrahydrofolate. 5,10-Methylenetetrahydrofolate + Glycine + H2O <=> Tetrahydrofolate + L-Serine (R00945, EC 2.1.2.1). Catalysed by glycine hydroxymethyltransferase: glyA (RSTT_631).
Step 2: 5,10-Methylenetetrahydrofolate <=> 5,10-Methenyltetrahydrofolate. 5,10-Methylenetetrahydrofolate + NADP+ <=> 5,10-Methenyltetrahydrofolate + NADPH (R01220, EC 1.5.1.5). Catalysed by methylenetetrahydrofolate dehydrogenase (NADP+) / methenyltetrahydrofolate cyclohydrolase: folD (RSTT_022).
Step 3: 5,10-Methenyltetrahydrofolate <=> 10-Formyltetrahydrofolate. 5,10-Methenyltetrahydrofolate + H2O <=> 10-Formyltetrahydrofolate + H+ (R01655, EC 3.5.4.9). Catalysed by methylenetetrahydrofolate dehydrogenase (NADP+) / methenyltetrahydrofolate cyclohydrolase: folD.
Step 4: 10-Formyltetrahydrofolate <=> Tetrahydrofolate. Reaction R00943.

Reaction sequence 2 (genes listed for only part of it)
Step 1: L-Methionine => S-Adenosyl-L-methionine. Orthophosphate + Diphosphate + S-Adenosyl-L-methionine <=> ATP + L-Methionine + H2O (R00177, EC 2.5.1.6). Catalysed by S-adenosylmethionine synthetase: metK (RSTT_583).
Step 2: S-Adenosyl-L-methionine => S-Adenosyl-L-homocysteine. Reaction R04858.
Step 3: S-Adenosyl-L-homocysteine => L-Homocysteine. S-Adenosyl-L-homocysteine + H2O <=> Adenosine + L-Homocysteine (R00192, EC 3.13.2.1). Catalysed by adenosylhomocysteinase: ahcY (RSTT_582).
Step 4: L-Serine + L-Homocysteine => L-Cystathionine. Reaction R01290.

Further reactions
* 5-Methyltetrahydrofolate <=> Tetrahydrofolate. 5-Methyltetrahydrofolate + L-Homocysteine <=> Tetrahydrofolate + L-Methionine (R00946, EC 2.1.1.13). Catalysed by 5-methyltetrahydrofolate--homocysteine methyltransferase: mmuM (RSTT_547).
* Tetrahydrofolate <=> 5,10-Methylenetetrahydrofolate. [Protein]-S8-aminomethyldihydrolipoyllysine + Tetrahydrofolate <=> Dihydrolipoylprotein + 5,10-Methylenetetrahydrofolate + Ammonia (R04125, EC 2.1.2.10). Catalysed by glycine cleavage system T protein (aminomethyltransferase): gcvT (RSTT_444).
* 5,10-Methylenetetrahydrofolate <=> Tetrahydrofolate. 5,10-Methylenetetrahydrofolate + dUMP + NADPH + H+ <=> Tetrahydrofolate + dTMP + NADP+ (R06613, EC 2.1.1.148). Catalysed by thymidylate synthase (FAD): thyX (RSTT_493).
* 5,10-Methylenetetrahydrofolate => 5-Methyltetrahydrofolate. 5-Methyltetrahydrofolate + NAD+ <=> 5,10-Methylenetetrahydrofolate + NADH + H+ (R07168, EC 1.5.1.54). Catalysed by methylenetetrahydrofolate reductase (NADH): metF (RSTT_667).
* 5,10-Methenyltetrahydrofolate => Folinic acid. Folinic acid <=> 5,10-Methenyltetrahydrofolate + H2O (R02300, EC 2.1.2.10). Catalysed by glycine cleavage system T protein (aminomethyltransferase): gcvT.
* Folinic acid => 5,10-Methenyltetrahydrofolate. ATP + Folinic acid + H+ <=> ADP + Orthophosphate + 5,10-Methenyltetrahydrofolate (R02301, EC 6.3.3.2). Catalysed by 5-formyltetrahydrofolate cyclo-ligase: RSTT_294.
* 5,10-Methenyltetrahydrofolate => Tetrahydrofolate. 5'-Phosphoribosylglycinamide + 5,10-Methenyltetrahydrofolate + H2O <=> 5'-Phosphoribosyl-N-formylglycinamide + Tetrahydrofolate (R04326, EC 2.1.2.2). Catalysed by phosphoribosylglycinamide formyltransferase 1: purN (RSTT_697).
* 10-Formyltetrahydrofolate <=> Tetrahydrofolate. 10-Formyltetrahydrofolate + 5'-Phosphoribosylglycinamide <=> Tetrahydrofolate + 5'-Phosphoribosyl-N-formylglycinamide (R04325, EC 2.1.2.2). Catalysed by phosphoribosylglycinamide formyltransferase 1: purN.
* 10-Formyltetrahydrofolate <=> Tetrahydrofolate. 10-Formyltetrahydrofolate + 1-(5'-Phosphoribosyl)-5-amino-4-imidazolecarboxamide <=> Tetrahydrofolate + 1-(5'-Phosphoribosyl)-5-formamido-4-imidazolecarboxamide (R04560, EC 2.1.2.3). Catalysed by phosphoribosylaminoimidazolecarboxamide formyltransferase / IMP cyclohydrolase: purH (RSTT_434).

Other genes on the map
* gcvPA (RSTT_678): glycine cleavage system P protein subunit 1 [K00282; EC 1.4.4.2]
* gcvPB (RSTT_679): glycine cleavage system P protein subunit 2 [K00283; EC 1.4.4.2]
* pdhD (RSTT_445): glycine cleavage system L protein [K00382; EC 1.8.1.4]
* gcvH (RSTT_677): glycine cleavage system H protein [K02437]

Name of this pathway: One carbon pool by folate - Candidatus Endomicrobiellum trichonymphae Rs-D17
KEGG pathway eti00670
Class: Metabolism > Metabolism of cofactors and vitamins

Modules complete in this genome
* Glycine cleavage system (M00621)
